Path2Models BMID000000140516: Pantothenate and CoA biosynthesis
Organism: Cellvibrio gilvus (strain ATCC 13127 / NRRL B-14078)
19 reactions and 17 genes.
The model assigns no subsystems; reactions are grouped by the KEGG pathway of their KEGG reaction, so a group may be only a fragment of its pathway. Arrows are two-way because the pipeline did not curate directions.

1. 5,6-Dihydrouracil amidohydrolase (MNXR1580_i), EC 3.5.2.2
   H2O + 5,6-dihydrouracil <=> H(+) + N-carbamoyl-beta-alaninate  (intracellular)
   Genes: Celgi_2145

2. pyruvate:pyruvate acetaldehydetransferase (decarboxylating) (MNXR392_i), EC 2.2.1.6, 4.1.3.18
   H(+) + 2 pyruvate <=> CO(2) + 2-acetyllactate  (intracellular)
   Genes: Celgi_2382 or Celgi_2383

3. 2,3-Dihydroxy-3-methylbutanoate:NADP+ oxidoreductase (isomerizing) (MNXR3145_i), EC 1.1.1.86
   H(+) + 2-acetyllactate + NADPH <=> NADP(+) + 2,3-dihydroxy-3-methylbutanoate  (intracellular)
   Genes: Celgi_2381

4. 2,3-Dihydroxy-3-methylbutanoate hydro-lyase (MNXR1535_i), EC 4.2.1.9
   2,3-dihydroxy-3-methylbutanoate <=> H2O + 3-methyl-2-oxobutanoate  (intracellular)
   Genes: Celgi_2391 or Celgi_2395

5. L-Valine:2-oxoglutarate aminotransferase (MNXR32586_i), EC 2.6.1.42, 2.6.1.6
   3-methyl-2-oxobutanoate + L-glutamate <=> L-valine zwitterion + 2-oxoglutarate  (intracellular)
   Genes: Celgi_1567 or Celgi_2378 or Celgi_0427

6. 5,10-Methylenetetrahydrofolate:3-methyl-2-oxobutanoate hydroxymethyltransferase (MNXR3626_i), EC 2.1.2.11
   (6R)-5,10-methylenetetrahydrofolate + H2O + 3-methyl-2-oxobutanoate <=> (6S)-5,6,7,8-tetrahydrofolate + 2-dehydropantoate  (intracellular)
   Genes: Celgi_1381

7. L-aspartate 1-carboxy-lyase (beta-alanine-forming) (MNXR855_i), EC 4.1.1.11, 4.1.1.15
   H(+) + L-aspartate(1-) <=> CO(2) + beta-alanine zwitterion  (intracellular)
   Genes: Celgi_0367

8. (R)-Pantoate:beta-alanine ligase (AMP-forming) (MNXR4088_i), EC 6.3.2.1
   H(+) + diphosphate(3-) + AMP + (R)-pantothenate <=> beta-alanine zwitterion + ATP + (R)-pantoate  (intracellular)
   Genes: Celgi_0366

9. Pantothenate amidohydrolase (MNXR6078_i), EC 3.5.1.22
   H2O + (R)-pantothenate <=> beta-alanine zwitterion + (R)-pantoate  (intracellular)
   Genes: Celgi_0366

10. N-[(R)-4'-Phosphopantothenoyl]-L-cysteine carboxy-lyase (MNXR4382_i), EC 4.1.1.36
   H(+) + N-[(R)-4-phosphonatopantothenoyl]-L-cysteinate <=> CO(2) + D-pantetheine 4'-phosphate  (intracellular)
   Genes: Celgi_1775

11. ATP:pantothenate 4'-phosphotransferase (MNXR5843_i), EC 2.7.1.33, 2.7.1.34
   H(+) + D-pantetheine 4'-phosphate + ADP <=> pantetheine + ATP  (intracellular)
   Genes: Celgi_0861

12. ATP:pantetheine-4'-phosphate adenylyltransferase (MNXR4514_i), EC 2.7.7.3
   H(+) + ATP + D-pantetheine 4'-phosphate <=> diphosphate(3-) + 3'-dephospho-CoA(2-)  (intracellular)
   Genes: Celgi_1163

13. ATP:dephospho-CoA 3'-phosphotransferase (MNXR1772_i), EC 2.7.1.24
   H(+) + CoA + ADP <=> ATP + 3'-dephospho-CoA(2-)  (intracellular)
   Genes: Celgi_1625

14. Dephospho-CoA nucleotidohydrolase (MNXR1773_i), EC 3.6.1.9
   H2O + 3'-dephospho-CoA(2-) <=> 2 H(+) + AMP + D-pantetheine 4'-phosphate  (intracellular)
   Genes: Celgi_1163

15. (R)-4'-Phosphopantothenate:L-cysteine ligase (MNXR4401_i), EC 6.3.2.5
   H(+) + diphosphate(3-) + AMP + N-[(R)-4-phosphonatopantothenoyl]-L-cysteinate <=> ATP + (R)-4'-phosphopantothenate + L-cysteine zwitterion  (intracellular)
   Genes: Celgi_1775

16. (R)-4'-Phosphopantothenate:L-cysteine ligase (MNXR4400_i), EC 6.3.2.5
   (R)-4'-phosphopantothenate + L-cysteine zwitterion + CTP(3-) <=> H(+) + diphosphate(3-) + CMP + N-[(R)-4-phosphonatopantothenoyl]-L-cysteinate  (intracellular)
   Genes: Celgi_1775

17. ATP:pantothenate 4'-phosphotransferase (MNXR15661_i), EC 2.7.1.33
   H(+) + N-[(R)-4-phosphonatopantothenoyl]-L-cysteinate + ADP <=> ATP + N-[(R)-pantothenoyl]-L-cysteinate  (intracellular)
   Genes: Celgi_0861

18. ATP:pantothenate 4'-phosphotransferase (MNXR4362_i), EC 2.7.1.33
   H(+) + (R)-4'-phosphopantothenate + ADP <=> ATP + (R)-pantothenate  (intracellular)
   Genes: Celgi_0861

19. CoA:apo-[acyl-carrier-protein] pantetheinephosphotransferase (MNXR35618_i), EC 2.7.8.-, 2.7.8.7
   CoA + apo-[acyl-carrier protein] <=> adenosine 3',5'-bisphosphate + holo-[acyl-carrier protein]  (intracellular)
   Genes: Celgi_0864